Ribosome - Zymomonas mobilis subsp. mobilis ATCC 29191
KEGG pathway zmb03010
Organism: Zymomonas mobilis subsp. mobilis ATCC 29191 (Prokaryotes > Bacteria > Alphaproteobacteria > Zymomonas)
Genes are placed on KEGG's reference pathway by orthology. The organism may not use every step.
Class: Genetic Information Processing > Translation

## Genes
  ZZ6_R0039: 16S ribosomal RNA [K01977]
  ZZ6_R0045: 16S ribosomal RNA [K01977]
  ZZ6_R0054: 16S ribosomal RNA [K01977]
  ZZ6_R0042: 23S ribosomal RNA [K01980]
  ZZ6_R0048: 23S ribosomal RNA [K01980]
  ZZ6_R0057: 23S ribosomal RNA [K01980]
  ZZ6_R0043: 5S ribosomal RNA [K01985]
  ZZ6_R0049: 5S ribosomal RNA [K01985]
  ZZ6_R0058: 5S ribosomal RNA [K01985]
  ZZ6_1330: ribosomal protein S1 [K02945]
  ZZ6_0172: ribosomal protein S2 [K02967]
  ZZ6_0742: ribosomal protein S3 [K02982]
  ZZ6_1706: ribosomal protein S4 [K02986]
  ZZ6_0731: ribosomal protein S5 [K02988]
  ZZ6_0110: 30S ribosomal protein S6 [K02990]
  ZZ6_0752: ribosomal protein S7 [K02992]
  ZZ6_0734: ribosomal protein S8 [K02994]
  ZZ6_0414: ribosomal protein S9 [K02996]
  ZZ6_0749: 30S ribosomal protein S10 [K02946]
  ZZ6_0725: 30S ribosomal protein S11 [K02948]
  ZZ6_0753: ribosomal protein S12 [K02950]
  ZZ6_0726: 30S ribosomal protein S13 [K02952]
  ZZ6_0735: 30S ribosomal protein S14 [K02954]
  ZZ6_0715: ribosomal protein S15 [K02956]
  ZZ6_0244: 30S ribosomal protein S16 [K02959]
  ZZ6_0739: 30S ribosomal protein S17 [K02961]
  ZZ6_0109: 30S ribosomal protein S18 [K02963]
  ZZ6_0744: ribosomal protein S19 [K02965]
  ZZ6_1713: 30S ribosomal protein S20 [K02968]
  ZZ6_1405: 30S ribosomal protein S21 [K02970]
  ZZ6_0557: ribosomal protein L1 [K02863]
  ZZ6_0745: ribosomal protein L2 [K02886]
  ZZ6_0748: 50S ribosomal protein L3 [K02906]
  ZZ6_0747: ribosomal protein L4/L1e [K02926]
  ZZ6_0736: ribosomal protein L5 [K02931]
  ZZ6_0733: ribosomal protein L6 [K02933]
  ZZ6_0108: 50S ribosomal protein L9 [K02939]
  ZZ6_0556: 50S ribosomal protein L10 [K02864]
  ZZ6_0558: ribosomal protein L11 [K02867]
  ZZ6_0555: 50S ribosomal protein L7/L12 [K02935]
  ZZ6_0413: ribosomal protein L13 [K02871]
  ZZ6_0738: ribosomal protein L14 [K02874]
  ZZ6_0729: ribosomal protein L15 [K02876]
  ZZ6_0741: 50S ribosomal protein L16 [K02878]
  ZZ6_0723: 50S ribosomal protein L17 [K02879]
  ZZ6_0732: ribosomal protein L18 [K02881]
  ZZ6_0241: 50S ribosomal protein L19 [K02884]
  ZZ6_1578: 50S ribosomal protein L20 [K02887]
  ZZ6_1000: 50S ribosomal protein L21 [K02888]
  ZZ6_0743: ribosomal protein L22 [K02890]
  ZZ6_0746: Ribosomal protein L25/L23 [K02892]
  ZZ6_0737: ribosomal protein L24 [K02895]
  ZZ6_1240: 50S ribosomal protein L25 [K02897]
  ZZ6_1001: 50S ribosomal protein L27 [K02899]
  ZZ6_0939: 50S ribosomal protein L28 [K02902]
  ZZ6_0740: ribosomal protein L29 [K02904]
  ZZ6_0730: ribosomal protein L30 [K02907]
  ZZ6_0183: 50S ribosomal protein L31 [K02909]
  ZZ6_1250: 50S ribosomal protein L32 [K02911]
  ZZ6_0969: 50S ribosomal protein L33 [K02913]
  ZZ6_1577: 50S ribosomal protein L35 [K02916]
  ZZ6_0089: 50S ribosomal protein L36 [K02919]
